AGORA2 Mycobacterium abscessus 3A 0731: Glycine, serine, alanine, and threonine metabolism
Organism: Mycobacterium abscessus 3A 0731
18 reactions and 28 genes.
Reactions are grouped by the subsystem they have in other AGORA2 strains.

reaction | equation | compartment | EC | gene rule | PMID
Aminoacetone:Oxygen Oxidoreductase (Deaminating) (Flavin-Containing) | ammonioacetone + H2O + O2 -> Hydrogen peroxide + methylglyoxal + Ammonium | cytoplasm | 1.4.3.21, 1.4.3.4, 1.4.3.6 | HJ74_RS04155 | -
aspartate kinase, irreversible | L-aspartate + ATP -> 4-Phospho-L-aspartate + ADP | cytoplasm | - | 1001718.3.275.peg | -
aspartate-semialdehyde dehydrogenase | L-Aspartate 4-semialdehyde + NADP+ + phosphate <-> 4-Phospho-L-aspartate + H+ + NADPH | cytoplasm | 1.2.1.11 | 1001718.3.276_2.peg | -
Choline sulfate sulfohydrolase | Choline sulfate + H2O -> Choline + H+ + sulfate | cytoplasm | 3.1.6.6 | HJ74_RS02850 | -
choline dehydrogenase | Choline + NAD+ -> betaine aldehyde + H+ + NADH | cytoplasm | 1.1.1.-, 1.1.1.1 | HJ74_RS25060 or HJ74_RS22850 or HJ74_RS06035 | -
homoserine dehydrogenase (NADH) | L-homoserine + NAD+ <-> L-Aspartate 4-semialdehyde + H+ + NADH | cytoplasm | 1.1.1.3 | 1001718.3.1343.peg | -
homoserine dehydrogenase (NADPH) | L-homoserine + NADP+ <-> L-Aspartate 4-semialdehyde + H+ + NADPH | cytoplasm | 1.1.1.3 | 1001718.3.1343.peg | -
homoserine kinase | ATP + L-homoserine -> ADP + H+ + O-phosphonato-L-homoserine(2-) | cytoplasm | 2.7.1.39 | 1001718.3.1345_6.peg | -
Threonine Synthase | H2O + O-phosphonato-L-homoserine(2-) -> phosphate + L-threonine | cytoplasm | 4.2.3.1 | 1001718.3.1344.peg | -
L-Threonine Deaminase | L-threonine -> 2-Oxobutanoate + Ammonium | cytoplasm | 4.3.1.19 | 1001718.3.1028_1.peg or 1001718.3.2874_1.peg | -
3-Phospho-D-glycerateNAD+ 2-oxidoreductase | 3-Phospho-D-glycerate + NAD+ <-> 3-phosphonatooxypyruvate(3-) + H+ + NADH | cytoplasm | 1.1.1.95 | 1001718.3.3541.peg or 1001718.3.4677.peg or 1001718.3.4755.peg | -
Phosphoserine Transaminase | 3-phosphonatooxypyruvate(3-) + L-glutamate -> 2-Oxoglutarate + O-Phospho-L-serine | cytoplasm | 2.6.1.52 | 1001718.3.752_2.peg | -
Phosphoserine Phosphatase (L-Serine) | H2O + O-Phospho-L-serine -> phosphate + L-serine | cytoplasm | 3.1.3.3 | 1001718.3.2398_4.peg or 1001718.3.3630_4.peg or 1001718.3.367_4.peg or 1001718.3.4333_4.peg | -
Glycine Hydroxymethyltransferase, Reversible | L-serine + 5,6,7,8-Tetrahydrofolate <-> Glycine + H2O + 5,10-Methylenetetrahydrofolate | cytoplasm | 2.1.2.1 | 1001718.3.1065.peg | -
glycine-cleavage complex | Glycine + H+ + Lipoylprotein -> S-Aminomethyldihydrolipoylprotein + CO2 | cytoplasm | 1.4.4.2 | HJ74_RS14655 | -
glycine cleavage complex | S-Aminomethyldihydrolipoylprotein + 5,6,7,8-Tetrahydrofolate -> Dihydrolipolprotein + 5,10-Methylenetetrahydrofolate + Ammonium | cytoplasm | 2.1.2.10 | HJ74_RS16850 and HJ74_RS14680 | -
glycine-cleavage complex | Dihydrolipolprotein + NAD+ -> H+ + Lipoylprotein + NADH | cytoplasm | 1.8.1.4 | HJ74_RS07245 or HJ74_RS04540 or (HJ74_RS14655 and HJ74_RS14680) or (unknown gene and HJ74_RS14680 and unknown gene) | -
sarcosine oxidase | H2O + O2 + Sarcosine -> formaldehyde + Glycine + Hydrogen peroxide | cytoplasm | 1.5.3.1 | (HJ74_RS27965 or HJ74_RS01550) and unknown gene | -

Genes: HJ74_RS04155, 1001718.3.276_2.peg, 1001718.3.275.peg, HJ74_RS25060, HJ74_RS22850, HJ74_RS06035, HJ74_RS02850, HJ74_RS14655, HJ74_RS16850, HJ74_RS14680, HJ74_RS07245, HJ74_RS04540, 1001718.3.1065.peg, 1001718.3.1343.peg, 1001718.3.1345_6.peg, 1001718.3.3541.peg, 1001718.3.4677.peg, 1001718.3.4755.peg, 1001718.3.752_2.peg, 1001718.3.2398_4.peg, 1001718.3.3630_4.peg, 1001718.3.367_4.peg, 1001718.3.4333_4.peg, HJ74_RS27965, HJ74_RS01550, 1001718.3.1028_1.peg, 1001718.3.2874_1.peg, 1001718.3.1344.peg